One subsystem of 435590.9.PATRIC.KEGGprot.bhi (csbl/cdifficile_diet_interactions), a genome-scale metabolic model of an organism or community that the file does not name: 6 reactions and 11 genes.
The model file names no subsystems; reactions are grouped by the subsystem or pathway that their identifiers have in BiGG, VMH, KEGG or MetaCyc, so a group may be only a fragment of its pathway.
Gene identifiers with a prefix, such as bvu:BVU_0410, appear to be sequence matches in KEGG and can belong to other species.

reaction | equation | compartment | EC | gene rule | PMID
ATP:carbamate phosphotransferase | Carbamate + ATP <=> ADP + Carbamoylphosphate | cytosol | 2.7.2.2 | bvu:BVU_0410 or bvu:BVU_3998 or haxi:HAALTHF_04080n or bvu:BVU_4041 or bvu:BVU_3997 | -
Hydroxylamine Reductase (Nadh) | Hydroxylamine + NADH + 2 H+ => H2O + NAD + NH3 | cytosol | 1.7.1.10, 1.7.99.1 | bvu:BVU_2981 | -
ethylnitronate:oxygen 2-oxidoreductase (nitrite-forming) | Ethylnitronate + O2 + H+ + FMNH2 <=> Nitrite + H2O + FMN + Acetaldehyde | cytosol | 1.13.12.16 | bao:BAMF_2926 | -
ammonium-hydroxide:NADP+ oxidoreductase | 3 NADH + 4 H+ + Nitrite => NH4OH + H2O + 3 NAD | cytosol | 1.7.1.4 | abh:M3Q_2476 | -
Ammonia:ferredoxin oxidoreductase | 2 H2O + NH3 + 6 Oxidizedferredoxin <=> 7 H+ + Nitrite + 6 Reducedferredoxin | cytosol | 1.7.7.1 | - | -
reduced ferredoxin:dinitrogen oxidoreductase (ATP-hydrolysing) | N2 + 16 H2O + 16 ATP + 8 Reducedferredoxin <=> H2 + 16 ADP + 16 Phosphate + 2 NH3 + 6 H+ + 8 Oxidizedferredoxin | cytosol | 1.18.6.1 | anr:Ana3638_03680 or kor:AWR26_10960 or cki:Calkr_1798 | -

Subsystem: Nitrogen metabolism